# Cardiolipin Biosynthesis CL(20:4(5Z,8Z,11Z,14Z)/22:5(4Z,7Z,10Z,13Z,16Z)/22:6(4Z,7Z,10Z,13Z,16Z,19Z)/20:4(5Z,8Z,11Z,14Z)) (SMP0029762, PW030639)

Organism: Homo sapiens
Category: Metabolite Pathway / Metabolic

## Description
Cardiolipin (CL) is an important component of the inner mitochondrial membrane where it constitutes about 20% of the total lipid composition. It is essential for the optimal function of numerous enzymes that are involved in mitochondrial energy metabolism. (Wikipedia) Cardiolipin biosynthesis occurs mainly in the mitochondria, but there also exists an alternative synthesis route for CDP-diacylglycerol that takes place in the endoplasmic reticulum. This second route may supplement this pathway. All membrane-localized enzymes are coloured dark green in the image. First, dihydroxyacetone phosphate (or glycerone phosphate) from glycolysis is used by the cytosolic enzyme glycerol-3-phosphate dehydrogenase [NAD(+)] to synthesize sn-glycerol 3-phosphate. Second, the mitochondrial outer membrane enzyme glycerol-3-phosphate acyltransferase esterifies an acyl-group to the sn-1 position of sn-glycerol 3-phosphate to form 1-acyl-sn-glycerol 3-phosphate (lysophosphatidic acid or LPA). Third, the enzyme 1-acyl-sn-glycerol-3-phosphate acyltransferase converts LPA into phosphatidic acid (PA or 1,2-diacyl-sn-glycerol 3-phosphate) by esterifying an acyl-group to the sn-2 position of the glycerol backbone. PA is then transferred to the inner mitochondrial membrane to continue cardiolipin synthesis. Fourth, magnesium-dependent phosphatidate cytidylyltransferase catalyzes the conversion of PA into CDP-diacylglycerol. Fifth, CDP-diacylglycerol--glycerol-3-phosphate 3-phosphatidyltransferase synthesizes phosphatidylglycerophosphate (PGP). Sixth, phosphatidylglycerophosphatase and protein-tyrosine phosphatase dephosphorylates PGP to form phosphatidylglycerol (PG). Last, cardiolipin synthase catalyzes the synthesis of cardiolipin by transferring a phosphatidyl group from a second CDP-diacylglycerol to PG. It requires a divalent metal cation cofactor.

## Proteins
Phosphatidate cytidylyltransferase 2 (CDS2, O95674); Cardiolipin synthase (CRLS1, Q9UJA2); CDP-diacylglycerol--glycerol-3-phosphate 3-phosphatidyltransferase, mitochondrial (PGS1, Q32NB8); Glycerol-3-phosphate acyltransferase 1, mitochondrial (GPAM, Q9HCL2); Glycerol-3-phosphate dehydrogenase [NAD(+)], cytoplasmic (GPD1, P21695); Phosphatidylglycerophosphatase and protein-tyrosine phosphatase 1 (PTPMT1, Q8WUK0); 1-acyl-sn-glycerol-3-phosphate acyltransferase epsilon (AGPAT5, Q9NUQ2)

## Metabolites
Arachidonyl-CoA; CDP-DG(20:4(5Z,8Z,11Z,14Z)/22:5(4Z,7Z,10Z,13Z,16Z)); CDP-DG(22:6(4Z,7Z,10Z,13Z,16Z,19Z)/20:4(5Z,8Z,11Z,14Z)); CL(20:4(5Z,8Z,11Z,14Z)/22:5(4Z,7Z,10Z,13Z,16Z)/22:6(4Z,7Z,10Z,13Z,16Z,19Z)/20:4(5Z,8Z,11Z,14Z)); Coenzyme A; Cytidine monophosphate; Cytidine triphosphate; Dihydroxyacetone phosphate; Glycerol 3-phosphate; Hydrogen Ion; LPA(20:4(5Z,8Z,11Z,14Z)/0:0); NAD; NADH; Osbondoyl-CoA; PA(20:4(5Z,8Z,11Z,14Z)/22:5(4Z,7Z,10Z,13Z,16Z)); PG(20:4(5Z,8Z,11Z,14Z)/22:5(4Z,7Z,10Z,13Z,16Z)); PGP(20:4(5Z,8Z,11Z,14Z)/22:5(4Z,7Z,10Z,13Z,16Z)); Phosphate; Pyrophosphate; Water

## Steps
1. NADH + Dihydroxyacetone phosphate + Hydrogen Ion => NAD + Glycerol 3-phosphate; catalyst: Glycerol-3-phosphate dehydrogenase [NAD(+)], cytoplasmic (GPD1)
2. Arachidonyl-CoA + Glycerol 3-phosphate => Coenzyme A + LPA(20:4(5Z,8Z,11Z,14Z)/0:0); catalyst: Glycerol-3-phosphate acyltransferase 1, mitochondrial (GPAM)
3. Osbondoyl-CoA + LPA(20:4(5Z,8Z,11Z,14Z)/0:0) => Coenzyme A + PA(20:4(5Z,8Z,11Z,14Z)/22:5(4Z,7Z,10Z,13Z,16Z)); catalyst: 1-acyl-sn-glycerol-3-phosphate acyltransferase epsilon (AGPAT5)
4. Cytidine triphosphate + PA(20:4(5Z,8Z,11Z,14Z)/22:5(4Z,7Z,10Z,13Z,16Z)) => Pyrophosphate + CDP-DG(20:4(5Z,8Z,11Z,14Z)/22:5(4Z,7Z,10Z,13Z,16Z)); catalyst: Phosphatidate cytidylyltransferase 2 (CDS2); EC 2.7.7.41
5. Glycerol 3-phosphate + CDP-DG(20:4(5Z,8Z,11Z,14Z)/22:5(4Z,7Z,10Z,13Z,16Z)) => Cytidine monophosphate + PGP(20:4(5Z,8Z,11Z,14Z)/22:5(4Z,7Z,10Z,13Z,16Z)); catalyst: CDP-diacylglycerol--glycerol-3-phosphate 3-phosphatidyltransferase, mitochondrial (PGS1); EC 2.7.8.5
6. Water + PGP(20:4(5Z,8Z,11Z,14Z)/22:5(4Z,7Z,10Z,13Z,16Z)) => PG(20:4(5Z,8Z,11Z,14Z)/22:5(4Z,7Z,10Z,13Z,16Z)) + Phosphate; catalyst: Phosphatidylglycerophosphatase and protein-tyrosine phosphatase 1 (PTPMT1)
7. PG(20:4(5Z,8Z,11Z,14Z)/22:5(4Z,7Z,10Z,13Z,16Z)) + CDP-DG(22:6(4Z,7Z,10Z,13Z,16Z,19Z)/20:4(5Z,8Z,11Z,14Z)) => Cytidine monophosphate + CL(20:4(5Z,8Z,11Z,14Z)/22:5(4Z,7Z,10Z,13Z,16Z)/22:6(4Z,7Z,10Z,13Z,16Z,19Z)/20:4(5Z,8Z,11Z,14Z)); catalyst: Cardiolipin synthase (CRLS1)

## Linked pathways
Glycolysis via Dihydroxyacetone phosphate

## References
PMID 16678169, PMID 21173190, PMID 22409430, PMID 18238778, PMID 16460752, PMID 24549054, PMID 7772607, PMID 14702039, PMID 17974005